Path2Models BMID000000142252: Pyrimidine metabolism
Organism: Stenotrophomonas maltophilia D457
47 reactions and 41 genes.
The model assigns no subsystems; reactions are grouped by the KEGG pathway of their KEGG reaction, so a group may be only a fragment of its pathway. Arrows are two-way because the pipeline did not curate directions.

reaction | equation | compartment | EC | gene rule | PMID
MNXR56029_i: ATP:UMP phosphotransferase | UDP + ADP <=> ATP + UMP(2-) | intracellular | 2.7.4.14, 2.7.4.22, 2.7.4.25, 2.7.4.4 | SMD_1335 or SMD_1838 | -
MNXR56037_i: UMP:diphosphate phospho-alpha-D-ribosyltransferase | uracil + 5-phosphoribosyl diphosphate <=> diphosphate(3-) + UMP(2-) | intracellular | 2.4.2.9 | SMD_1755 | -
MNXR55810_i: Orotidine-5'-phosphate:diphosphate phospho-alpha-D-ribosyl-transferase | orotate + 5-phosphoribosyl diphosphate <=> diphosphate(3-) + orotidine 5'-phosphate(3-) | intracellular | 2.4.2.10 | SMD_0330 | -
MNXR3967_i: orotidine-5'-phosphate carboxy-lyase (UMP-forming) | H(+) + orotidine 5'-phosphate(3-) <=> CO(2) + UMP(2-) | intracellular | 4.1.1.23 | SMD_0054 | -
MNXR3875_i: Uridine 5'-monophosphate phosphohydrolase | H2O + UMP(2-) <=> uridine + phosphate | intracellular | 3.1.3.1, 3.1.3.2, 3.1.3.25, 3.1.3.31, 3.1.3.5, 3.1.4.16 | SMD_1661 or SMD_2743 | -
MNXR39729_i: UDP-glucose glucophosphohydrolase | H2O + UDP-D-glucose(2-) <=> 2 H(+) + UMP(2-) + alpha-D-glucose 1-phosphate(2-) | intracellular | 3.6.1.45, 3.6.1.8, 3.6.1.9 | SMD_3228 | -
MNXR3903_i: Uridine triphosphate pyrophosphohydrolase | H(+) + diphosphate(3-) + UMP(2-) <=> UTP (3-) + H2O | intracellular | 3.1.3.31, 3.1.4.1, 3.6.1.19, 3.6.1.23, 3.6.1.8, 3.6.1.9 | SMD_3228 or SMD_3457 | -
MNXR59158_i: UTP:RNA uridylyltransferase | diphosphate(3-) + A 3'-phosphopolynucleotide <=> UTP (3-) + A 3'-phosphopolynucleotide | intracellular | 2.7.7.48, 2.7.7.52, 2.7.7.6 | SMD_0778 or SMD_0779 or SMD_0809 or SMD_3444 | -
MNXR59153_i: polyribonucleotide:phosphate uridylyltransferase | UDP + A 3'-phosphopolynucleotide <=> A 3'-phosphopolynucleotide + phosphate | intracellular | 2.7.7.8 | SMD_2958 | -
MNXR59157_i: CTP:RNA cytidylyltransferase (DNA-directed) | A 3'-phosphopolynucleotide + CTP(3-) <=> diphosphate(3-) + A 3'-phosphopolynucleotide | intracellular | 2.7.7.48, 2.7.7.6 | SMD_0778 or SMD_0779 or SMD_0809 or SMD_3444 | -
MNXR59155_i: polyribonucleotide:phosphate cytidylyltransferase | CDP + A 3'-phosphopolynucleotide <=> A 3'-phosphopolynucleotide + phosphate | intracellular | 2.7.7.8 | SMD_2958 | -
MNXR14584_i: Deoxycytidine triphosphate:DNA deoxynucleotidyltransferase (DNA-directed) | diphosphate(3-) + DNA <=> dCTP(3-) + DNA | intracellular | 2.7.7.7 | SMD_0002 or SMD_0568 or SMD_0937 or SMD_0964 or SMD_0985 or SMD_1323 or SMD_3064 or SMD_4122 | -
MNXR55764_i: ATP:dCDP phosphotransferase | H(+) + ATP + dCDP <=> dCTP(3-) + ADP | intracellular | 2.7.4.6 | SMD_1849 | -
MNXR1475_i: dCTP aminohydrolase | H(+) + H2O + dCTP(3-) <=> NH4(+) + dUTP(3-) | intracellular | 3.5.4.13, 3.5.4.14 | SMD_3025 | -
MNXR1816_i: dUTP nucleotidohydrolase | H2O + dUTP(3-) <=> H(+) + diphosphate(3-) + dUMP | intracellular | 3.6.1.19, 3.6.1.23 | SMD_0322 or SMD_3457 | -
MNXR56041_i: ATP:dUMP phosphotransferase | dUDP + ADP <=> dUMP + ATP | intracellular | 2.7.4.14, 2.7.4.22, 2.7.4.25, 2.7.4.4, 2.7.4.9, 2.7.4.- | SMD_0984 | -
MNXR1812_i: ATP:deoxyuridine 5'-phosphotransferase | H(+) + dUMP + ADP <=> ATP + 2'-deoxyuridine | intracellular | 2.7.1.21, 2.7.1.76 | SMD_0043 | -
MNXR5095_i: 5,10-Methylenetetrahydrofolate:dUMP C-methyltransferase | (6R)-5,10-methylenetetrahydrofolate + dUMP <=> dTMP + dihydrofolate(2-) | intracellular | 2.1.1.45 | SMD_0694 | -
MNXR55303_i: ATP:dTMP phosphotransferase | dTDP + ADP <=> dTMP + ATP | intracellular | 2.7.4.12, 2.7.4.9 | SMD_0984 | -
MNXR3878_i: Thymidylate 5'-phosphohydrolase | H2O + dTMP <=> thymidine + phosphate | intracellular | 3.1.3.35, 3.1.3.5 | SMD_1661 or SMD_2743 | -
MNXR5091_i: ATP:thymidine 5'-phosphotransferase | H(+) + dTMP + ADP <=> ATP + thymidine | intracellular | 2.7.1.21 | SMD_0043 | -
MNXR14585_i: deoxythymidine triphosphate:DNA deoxynucleotidyltransferase (DNA-directed) | diphosphate(3-) + DNA <=> dTTP(3-) + DNA | intracellular | 2.7.7.7 | SMD_0002 or SMD_0568 or SMD_0937 or SMD_0964 or SMD_0985 or SMD_1323 or SMD_3064 or SMD_4122 | -
MNXR55761_i: ATP:dTDP phosphotransferase | H(+) + dTDP + ATP <=> dTTP(3-) + ADP | intracellular | 2.7.4.6 | SMD_1849 | -
MNXR3899_i: CTP diphosphohydrolase (diphosphate-forming) | H2O + CTP(3-) <=> H(+) + diphosphate(3-) + CMP | intracellular | 3.6.1.-, 3.6.1.19, 3.6.1.8 | SMD_3228 | -
MNXR55763_i: ATP:dUDP phosphotransferase | H(+) + ATP + dUDP <=> dUTP(3-) + ADP | intracellular | 2.7.4.6 | SMD_1849 | -
MNXR1476_i: CTP aminohydrolase | H(+) + H2O + CTP(3-) <=> UTP (3-) + NH4(+) | intracellular | 3.5.4.13 | SMD_3025 | -
MNXR1317_i: UTP:ammonia ligase (ADP-forming) | 2 H(+) + CTP(3-) + ADP + phosphate <=> UTP (3-) + NH4(+) + ATP | intracellular | 6.3.4.2 | SMD_1651 | -
MNXR1306_i: Cytosine aminohydrolase | H(+) + H2O + cytosine <=> NH4(+) + uracil | intracellular | 3.5.4.1 | SMD_3652 | -
MNXR9867_i: 5-Methylcytosine aminohydrolase | H(+) + H2O + 5-methylcytosine <=> NH4(+) + thymine | intracellular | 3.5.4.1 | SMD_3652 | -
MNXR55759_i: ATP:UDP phosphotransferase | H(+) + UDP + ATP <=> UTP (3-) + ADP | intracellular | 2.7.4.6 | SMD_1849 | -
MNXR32700_i: UTP:L-glutamine amido-ligase (ADP-forming) | 2 H(+) + CTP(3-) + ADP + L-glutamate + phosphate <=> UTP (3-) + H2O + ATP + L-glutamine zwitterion | intracellular | 6.3.4.2 | SMD_1651 | -
MNXR33037_i: hydrogen-carbonate:L-glutamine amido-ligase (ADP-forming, carbamate-phosphorylating) | H2O + 2 ATP + L-glutamine zwitterion + bicarbonate <=> 2 H(+) + carbamoyl phosphate(2-) + 2 ADP + L-glutamate + phosphate | intracellular | 6.3.5.5 | SMD_1999 or SMD_2000 | -
MNXR856_i: carbamoyl-phosphate:L-aspartate carbamoyltransferase | H(+) + N-carbamoyl-L-aspartate(2-) + phosphate <=> carbamoyl phosphate(2-) + L-aspartate(1-) | intracellular | 2.1.3.2 | SMD_1023 | -
MNXR9364_i: (S)-dihydroorotate:fumarate oxidoreductase | orotate + succinate(2-) <=> (S)-dihydroorotate + fumarate(2-) | intracellular | 1.3.98.1 | SMD_1915 | -
MNXR1576_i: (S)-dihydroorotate amidohydrolase | H2O + (S)-dihydroorotate <=> H(+) + N-carbamoyl-L-aspartate(2-) | intracellular | 3.5.2.3 | SMD_2882 | -
MNXR59294_i: (S)-dihydroorotate:quinone oxidoreductase | orotate + a quinol <=> a quinone + (S)-dihydroorotate | intracellular | 1.3.5.2 | SMD_1915 | -
MNXR5700_i: (S)-dihydroorotate:NAD+ oxidoreductase | H(+) + NADH(2-) + orotate <=> (S)-dihydroorotate + NAD(+) | intracellular | 1.3.1.14, 1.3.3.2, 1.3.99.11 | SMD_1915 | -
MNXR55760_i: ATP:CDP phosphotransferase | H(+) + CDP + ATP <=> CTP(3-) + ADP | intracellular | 2.7.4.3, 2.7.4.6 | SMD_1849 | -
MNXR55182_i: ATP:CMP phosphotransferase | CDP + ADP <=> ATP + CMP | intracellular | 2.7.4.14, 2.7.4.25, 2.7.4.3 | SMD_1838 | -
MNXR3877_i: Cytidine-5'-monophosphate phosphohydrolase | H2O + CMP <=> cytidine + phosphate | intracellular | 3.1.3.1, 3.1.3.2, 3.1.3.5 | SMD_1661 or SMD_2743 | -
MNXR8993_i: 3-hydroxypropionate:NADP+ oxidoreductase | H(+) + 3-oxopropanoate + NADPH <=> NADP(+) + 3-hydroxypropanoate | intracellular | 1.1.1.-, 1.1.1.298 | SMD_0406 | -
MNXR5117_i: NADPH:oxidized-thioredoxin oxidoreductase | H(+) + thioredoxin disulfide + NADPH <=> thioredoxin + NADP(+) | intracellular | 1.6.4.5, 1.8.1.9 | SMD_2112 | -
MNXR55892_i: 2'-Deoxyuridine 5'-diphosphate:oxidized-thioredoxin 2'-oxidoreductase | thioredoxin + UDP <=> thioredoxin disulfide + H2O + dUDP | intracellular | 1.17.4.1 | SMD_0215 or SMD_0216 or SMD_2486 or SMD_2487 | -
MNXR55890_i: 2'-Deoxycytidine diphosphate:oxidized-thioredoxin 2'-oxidoreductase | thioredoxin + CDP <=> thioredoxin disulfide + H2O + dCDP | intracellular | 1.17.4.1 | SMD_0215 or SMD_0216 or SMD_2486 or SMD_2487 | -
MNXR55188_i: ATP:dCMP phosphotransferase | dCDP + ADP <=> dCMP(2-) + ATP | intracellular | 2.7.4.14, 2.7.4.25, 2.7.4.- | SMD_1838 | -
MNXR3876_i: 2'-Deoxycytidine 5'-monophosphate phosphohydrolase | H2O + dCMP(2-) <=> 2'-deoxycytidine + phosphate | intracellular | 3.1.3.-, 3.1.3.5 | SMD_1661 or SMD_2743 | -
MNXR55753_i: dCDP nucleotidohydrolase | H2O + dCDP <=> H(+) + dCMP(2-) + phosphate | intracellular | 3.6.1.12, 3.6.1.15, 3.6.1.19, 3.6.1.6, 3.6.1.9 | SMD_1838 | -